One subsystem of Path2Models BMID000000141586, a genome-scale metabolic model of Acetobacter pasteurianus IFO 3283-07: 1 reaction and 5 genes.
The model assigns no subsystems; reactions are grouped by the KEGG pathway of their KEGG reaction, so a group may be only a fragment of its pathway. Arrows are two-way because the pipeline did not curate directions.

1. Acetyl-CoA:carbon-dioxide ligase (ADP-forming), EC 6.4.1.2
   H(+) + malonyl-CoA(5-) + ADP + phosphate <=> acetyl-CoA(4-) + ATP + bicarbonate  (intracellular)
   Genes: APA07_07900 or APA07_20730 or APA07_25200 or APA07_25210 or APA07_26080

Subsystem: Aflatoxin biosynthesis